Valine, leucine and isoleucine degradation in an organism or community that the file does not name
Subsystem of SRR9219961.asm1 (Gibbons-Lab/2021_microbiome_course_data), a genome-scale metabolic model of an organism or community that the file does not name. It holds 9 reactions and 8 genes.
The model file names no subsystems; reactions are grouped by the subsystem or pathway that their identifiers have in BiGG, VMH, KEGG or MetaCyc, so a group may be only a fragment of its pathway.

- 3-Methylbut-2-enoyl-CoA + ATP + Bicarbonate → 3-Methylglutaconyl-CoA + ADP + H+ + Phosphate in the cytosol. Methylcrotonoyl-CoA carboxylase (EC 6.4.1.4), encoded by k141_124_39 or k141_69_34. KEGG R04138; MetaNetX MNXR101411.
- 3-Methylglutaconyl-CoA + H2O ⇌ Hydroxymethylglutaryl CoA in the cytosol. Methylglutaconyl-CoA hydratase (EC 4.2.1.18), no gene assigned. MetaNetX MNXR101513.
- 4-Methyl-2-oxopentanoate + CoA + NAD+ ⇌ CO2 + Isovaleryl-CoA + NADH in the cytosol. 2-oxoisovalerate dehydrogenase (acylating; 4-methyl-2-oxopentaoate) (EC 1.2.1.25), encoded by k141_183_55 or (k141_183_53 and k141_183_54 and k141_183_55) or (k141_183_53 and k141_183_55 and k141_183_56) or (k141_183_54 and k141_183_55 and k141_183_56) or (k141_183_53 and k141_183_54 and k141_183_55 and k141_183_56). Rhea 25177, 25178; KEGG R01651; MetaNetX MNXR102172.
- 3-Methyl-2-oxobutanoate + CoA + NAD+ → CO2 + Isobutyryl-CoA + NADH in the cytosol. 2-oxoisovalerate dehydrogenase (acylating; 3-methyl-2-oxobutanoate) (EC 1.2.1.25), encoded by k141_183_55 or (k141_183_53 and k141_183_54 and k141_183_55) or (k141_183_53 and k141_183_55 and k141_183_56) or (k141_183_54 and k141_183_55 and k141_183_56) or (k141_183_53 and k141_183_54 and k141_183_55 and k141_183_56). Rhea 13997, 13998; KEGG R01210; MetaNetX MNXR102173.
- (S)-3-Methyl-2-oxopentanoate + CoA + NAD+ → 2-Methylbutanoyl-CoA + CO2 + NADH in the cytosol. 2-oxoisovalerate dehydrogenase (acylating; 3-methyl-2-oxopentanoate) (EC 1.2.1.25), encoded by k141_183_55 or (k141_183_53 and k141_183_54 and k141_183_55) or (k141_183_53 and k141_183_55 and k141_183_56) or (k141_183_54 and k141_183_55 and k141_183_56) or (k141_183_53 and k141_183_54 and k141_183_55 and k141_183_56). Rhea 30907, 30908; MetaNetX MNXR102174.
- 2-Methylbutanoyl-CoA + FAD → Trans-2-Methylbut-2-enoyl-CoA + FADH2 in the cytosol. 2-oxoisovalerate dehydrogenase (acylating; 3-methyl-2-oxopentanoate) (EC 1.3.99.3), no gene assigned. Rhea 43780, 43781; MetaNetX MNXR95306.
- Trans-2-Methylbut-2-enoyl-CoA + H2O → (S)-3-Hydroxy-2-methylbutyryl-CoA in the cytosol. 2 Methylprop 2 enoyl CoA  2 Methylbut 2 enoyl CoA (EC 4.2.1.17), no gene assigned. Rhea 31119, 31120; KEGG R04204; MetaNetX MNXR97894.
- (S)-3-Hydroxy-2-methylbutyryl-CoA + NAD+ ⇌ 2-Methyl-3-acetoacetyl-CoA + H+ + NADH in the cytosol. 3 hydroxyacyl CoA dehydrogenase  2 Methylacetoacetyl CoA (EC 1.1.1.178, 1.1.1.35), encoded by k141_124_43. Rhea 13281, 13282; KEGG R04203; MetaNetX MNXR100550.
- 2-Methyl-3-acetoacetyl-CoA + CoA → Acetyl-CoA + Propanoyl-CoA in the cytosol. 2-Methylacetyl-CoA thiolase (EC 2.3.1.16, 2.3.1.9), encoded by k141_97_1. Rhea 30719, 30720; KEGG R00927; MetaNetX MNXR95195.